ppGpp biosynthesis in an organism or community that the file does not name
Subsystem of bin_019 (David-Lee86/min-com-choc), a genome-scale metabolic model of an organism or community that the file does not name. It holds 6 reactions and 8 genes.

reaction | equation | compartment | EC | gene rule | PMID
ATP:nucleoside-diphosphate phosphatransferase | ATP + GDP -> ADP + GTP | cytosol | - | bin_019_contig2_2105_2536_+ | -
GDP diphosphokinase | ATP + GDP -> AMP + ppGpp + H+ | cytosol | - | (bin_019_contig8_23045_25279_-) or (bin_019_contig22_17820_19940_+) | -
guanosine-3',5'-bis(diphosphate) 3'-diphosphatase | ppGpp + H2O -> diphosphate + GDP | cytosol | - | (bin_019_contig8_23045_25279_-) or (bin_019_contig22_17820_19940_+) | -
ATP:GTP 3'-pyrophosphotransferase | ATP + GTP -> pppGpp + AMP + H+ | cytosol | - | (bin_019_contig8_23045_25279_-) or (bin_019_contig22_17820_19940_+) | -
Guanosine 3'-diphosphate 5'-triphosphate 5'-phosphohydrolase | H2O + pppGpp -> H+ + phosphate + ppGpp | cytosol | - | (bin_019_contig25_193061_193648_-) or (bin_019_contig20_155329_156348_+) or (bin_019_contig19_55297_56823_+) or (bin_019_contig25_192166_192630_-) or (bin_019_contig25_192627_192986_-) | -
guanosine-3',5'-bis(diphosphate) 3'-diphosphatase | pppGpp + H2O -> GTP + diphosphate | cytosol | - | (bin_019_contig8_23045_25279_-) or (bin_019_contig22_17820_19940_+) | -